Linoleic acid metabolism in Xanthomonas campestris pv. campestris (strain ATCC 33913 / NCPPB 528 / LMG 568)
Subsystem of Path2Models BMID000000141960, a genome-scale metabolic model of Xanthomonas campestris pv. campestris (strain ATCC 33913 / NCPPB 528 / LMG 568). It holds 3 reactions and 4 genes.
The model assigns no subsystems; reactions are grouped by the KEGG pathway of their KEGG reaction, so a group may be only a fragment of its pathway. Arrows are two-way because the pipeline did not curate directions.

1. 13-HODE:NAD+ oxidoreductase
   H(+) + NADH(2-) + 13-KODE <=> NAD(+) + 13(S)-HODE  (intracellular)
   Genes: XCC0308

2. Linoleoyl-CoA,hydrogen-donor:oxygen oxidoreductase, EC 1.14.19.-, 1.14.19.3
   2 H2O + gamma-linolenate + an oxidized electron acceptor <=> AH2 + linoleate + dioxygen  (intracellular)
   Genes: XCC3878 or MetaCyc_GIXZ_162_MONOMER

3. Phosphatidylcholine 2-acylhydrolase, EC 3.1.1.4
   linoleate + 1-acylglycerophosphocholine <=> a 1,2-diacyl-sn-glycero-3-phosphocholine + H2O  (intracellular)
   Genes: XCC1420